Organism: Rattus norvegicus
Category: Metabolite Pathway / Metabolic

Description
A triglyceride (TG, triacylglycerol, TAG, or triacylglyceride) is an ester derived from glycerol and three fatty acids. Triglycerides are the main constituents of body fat in humans and other animals, as well as vegetable fat. They are also present in the blood to enable the bidirectional transference of adipose fat and blood glucose from the liver, and are a major component of human skin oils (Wikipedia). De novo biosynthesis of triglycerides is also known as the phosphatidic acid pathway, and it is mainly associated with the liver and adipose tissue. All membrane-localized enzymes are coloured dark green in the image. First, dihydroxyacetone phosphate (or glycerone phosphate) from glycolysis is used by the cytosolic enzyme glycerol-3-phosphate dehydrogenase [NAD(+)] to synthesize sn-glycerol 3-phosphate. Second, the mitochondrial outer membrane enzyme glycerol-3-phosphate acyltransferase esterifies an acyl-group to the sn-1 position of sn-glycerol 3-phosphate to form 1-acyl-sn-glycerol 3-phosphate (lysophosphatidic acid or LPA). The next three steps are localized to the endoplasmic reticulum membrane. The enzyme 1-acyl-sn-glycerol-3-phosphate acyltransferase converts LPA into phosphatidic acid (1,2-diacyl-sn-glycerol 3-phosphate) by esterifying an acyl-group to the sn-2 position of the glycerol backbone. Next, magnesium-dependent phosphatidate phosphatase catalyzes the conversion of phosphatidic acid into diacylglycerol. Last, the enzyme diacylglycerol O-acyltransferase synthesizes triacylglycerol from diacylglycerol and a fatty acyl-CoA.

Proteins
Glycerol-3-phosphate dehydrogenase [NAD(+)] (Gpd1l, D3ZAP9); Glycerol-3-phosphate acyltransferase 2, mitochondrial (Gpat2, D3ZI76); 1-acylglycerol-3-phosphate O-acyltransferase 1; Lipin 2; Diacylglycerol O-acyltransferase 1 (Dgat1, Q9ERM3)

Metabolites
Coenzyme A; DG(16:1(9Z)/20:3(5Z,8Z,11Z)/0:0); Dihydroxyacetone phosphate; Glycerol 3-phosphate; Hydrogen Ion; LPA(16:1(9Z)/0:0); Meadoyl-CoA; NAD; NADH; PA(16:1(9Z)/20:3(5Z,8Z,11Z)); Palmitoleyl-CoA; Phosphate; TG(16:1(9Z)/20:3(5Z,8Z,11Z)/24:0); Tetracosanoyl-CoA; Water

Reactions
1. NADH + Dihydroxyacetone phosphate + Hydrogen Ion => NAD + Glycerol 3-phosphate; catalyst: Glycerol-3-phosphate dehydrogenase [NAD(+)], cytoplasmic (Gpd1l)
2. Palmitoleyl-CoA + Glycerol 3-phosphate => Coenzyme A + LPA(16:1(9Z)/0:0); catalyst: Glycerol-3-phosphate acyltransferase 2, mitochondrial (Gpat2)
3. Transport: LPA(16:1(9Z)/0:0) [Mitochondrial Outer Membrane] => LPA(16:1(9Z)/0:0) [Endoplasmic Reticulum Membrane]
4. LPA(16:1(9Z)/0:0) + Meadoyl-CoA => Coenzyme A + PA(16:1(9Z)/20:3(5Z,8Z,11Z)); catalyst: 1-acylglycerol-3-phosphate O-acyltransferase 1
5. Water + PA(16:1(9Z)/20:3(5Z,8Z,11Z)) => Phosphate + DG(16:1(9Z)/20:3(5Z,8Z,11Z)/0:0); catalyst: Lipin 2
6. Tetracosanoyl-CoA + DG(16:1(9Z)/20:3(5Z,8Z,11Z)/0:0) => Coenzyme A + TG(16:1(9Z)/20:3(5Z,8Z,11Z)/24:0); catalyst: Diacylglycerol O-acyltransferase (Dgat1)

Linked pathways
Glycolysis via Dihydroxyacetone phosphate

References
PMID 15057822, PMID 22673903

Pathway: De Novo Triacylglycerol Biosynthesis TG(16:1(9Z)/20:3(5Z,8Z,11Z)/24:0) (SMP0089717, PW090737)